One subsystem of 100884.0 (lanl/friendlyNets), a genome-scale metabolic model of Coprobacillus cateniformis: 9 reactions and 10 genes.
The model file names no subsystems; reactions are grouped by the subsystem or pathway that their identifiers have in BiGG, VMH, KEGG or MetaCyc, so a group may be only a fragment of its pathway.

- 5-Methyltetrahydrofolate + NADP <=> 5-10-Methylenetetrahydrofolate + NADPH + H+ in the cytosol. 5-methyltetrahydrofolate:NADP+ oxidoreductase (EC 1.5.1.20), encoded by EFW03162.1 or EFW05497.1.
- NADP + 5-10-Methylenetetrahydrofolate <=> 5-10-Methenyltetrahydrofolate + NADPH in the cytosol. 5,10-methylenetetrahydrofolate:NADP+ oxidoreductase (EC 1.5.1.5), encoded by EFW03124.1.
- H2O + 5-10-Methenyltetrahydrofolate <=> H+ + 10-Formyltetrahydrofolate in the cytosol. 5,10-Methenyltetrahydrofolate 5-hydrolase(decyclizing) (EC 3.5.4.9), encoded by EFW03124.1.
- N-Formyl-GAR + 2 H+ + Tetrahydrofolate <=> GAR + H2O + 5-10-Methenyltetrahydrofolate in the cytosol. rxn03005 (EC 2.1.2.2), encoded by EFW05777.1.
- H2O + 5-10-Methenyltetrahydrofolate <=> H+ + 5-Formyltetrahydrofolate in the cytosol. S-Aminomethyldihydrolipoylprotein:(6S)-tetrahydrofolate aminomethyltransferase (ammonia-forming) (EC 2.1.2.10), encoded by EFW04767.1.
- 5-Formyltetrahydrofolate + ATP => ADP + Phosphate + 5-10-Methenyltetrahydrofolate in the cytosol. 5-Formyltetrahydrofolate cyclo-ligase (ADP-forming) (EC 6.3.3.2), encoded by EFW03197.1.
- ATP + Formate + Tetrahydrofolate => ADP + Phosphate + 10-Formyltetrahydrofolate in the cytosol. Formate:tetrahydrofolate ligase (ADP-forming) (EC 6.3.4.3), encoded by EFW05773.1.
- NADP + Tetrahydrofolate <=> NADPH + H+ + Dihydrofolate in the cytosol. 5,6,7,8-Tetrahydrofolate:NADP+ oxidoreductase (EC 1.5.1.3), encoded by EFW04803.1 or EFW03657.1 or EFW05604.1.
- Dihydrofolate + NADP <=> Folate + NADPH + H+ in the cytosol. Dihydrofolate:NADP+ oxidoreductase (EC 1.5.1.3), encoded by EFW04803.1 or EFW03657.1 or EFW05604.1.

Genes: EFW03162.1, EFW05497.1, EFW03124.1, EFW03197.1, EFW05773.1, EFW05777.1, EFW04767.1, EFW04803.1, EFW03657.1, EFW05604.1

Subsystem: One carbon pool by folate